One subsystem of EMBL GEMs Dielma fastidiosa JC13, a genome-scale metabolic model of Dielma fastidiosa JC13: 20 reactions and 1 gene.
The model file names no subsystems; reactions are grouped by the subsystem or pathway that their identifiers have in BiGG, VMH, KEGG or MetaCyc, so a group may be only a fragment of its pathway.

- L-Arginine [extracellular space] <=> L-Arginine [periplasm]. L-arginine transport via diffusion (extracellular to periplasm), no gene assigned.
- L-Ascorbate [extracellular space] <=> L-Ascorbate [periplasm]. L-ascorbate transport via diffusion (extracellular to periplasm), no gene assigned.
- Cadmium [extracellular space] <=> Cadmium [periplasm]. Cadmium (Cd+2) transport via diffusion (extracellular to periplasm), no gene assigned.
- Cys-Gly [extracellular space] <=> Cys-Gly [periplasm]. L-Cysteinylglycine transport via diffusion (extracellular to periplasm), no gene assigned.
- Cu2+ [extracellular space] <=> Cu2+ [periplasm]. Copper (Cu+2) transport via diffusion (extracellular to periplasm), no gene assigned.
- D-Alanine [extracellular space] <=> D-Alanine [periplasm]. D-Alanine transport via diffusion (extracellular to periplasm), no gene assigned.
- D Arabinose [extracellular space] <=> D Arabinose [periplasm]. D-arabinose transport via diffusion (extracellular to periplasm), encoded by WP_022939161.1.
- Sn-Glycero-3-phosphoethanolamine [extracellular space] <=> Sn-Glycero-3-phosphoethanolamine [periplasm]. Glycero-3-phosphoethanolamine transport via diffusion (extracellular to periplasm), no gene assigned.
- Glycerophosphoglycerol [extracellular space] <=> Glycerophosphoglycerol [periplasm]. Glycerophoglycerol transport via diffusion (extracellular to periplasm), no gene assigned.
- L-Glutamate [extracellular space] <=> L-Glutamate [periplasm]. L-glutamate transport via diffusion (extracellular to periplasm), no gene assigned.
- Reduced glutathione [extracellular space] <=> Reduced glutathione [periplasm]. Glutathione transport via diffusion (extracellular to periplasm), no gene assigned.
- H2O [extracellular space] <=> H2O [periplasm]. H2O transport via diffusion (extracellular to periplasm), spontaneous (no gene).
- Hydrogen sulfide [extracellular space] <=> Hydrogen sulfide [periplasm]. H2s transport via diffusion (extracellular to periplasm), no gene assigned.
- L-Lysine [extracellular space] <=> L-Lysine [periplasm]. L-lysine transport via diffusion (extracellular to periplasm), no gene assigned.
- Magnesium [extracellular space] <=> Magnesium [periplasm]. Magnesium (Mg+2) transport via diffusion (extracellular to periplasm), no gene assigned.
- Ammonium [extracellular space] <=> Ammonium [periplasm]. Ammonia transport via diffusion (extracellular to periplasm), spontaneous (no gene).
- Putrescine [extracellular space] <=> Putrescine [periplasm]. Putrescine transport via diffusion (extracellular to periplasm), no gene assigned.
- Pyruvate [extracellular space] <=> Pyruvate [periplasm]. Pyruvate transport via diffusion (extracellular to periplasm), no gene assigned.
- Salicin [extracellular space] <=> Salicin [periplasm]. Salicin transport transport via diffusion extracellular to periplasm, encoded by WP_022939161.1.
- Sucrose [extracellular space] <=> Sucrose [periplasm]. Sucrose transport transport via diffusion (extracellular to periplasm), no gene assigned.

Subsystem: Transport, Outer Membrane Porin